Cardiolipin Biosynthesis CL(16:0/i-18:0/22:0/i-24:0) (SMP0283291)

Organism: Mus musculus
Category: Metabolite Pathway / Metabolic

Description
Cardiolipin (CL) is an important component of the inner mitochondrial membrane where it constitutes about 20% of the total lipid composition. It is essential for the optimal function of numerous enzymes that are involved in mitochondrial energy metabolism (Wikipedia). Cardiolipin biosynthesis occurs mainly in the mitochondria, but there also exists an alternative synthesis route for CDP-diacylglycerol that takes place in the endoplasmic reticulum. This second route may supplement this pathway. All membrane-localized enzymes are coloured dark green in the image. First, dihydroxyacetone phosphate (or glycerone phosphate) from glycolysis is used by the cytosolic enzyme glycerol-3-phosphate dehydrogenase [NAD(+)] to synthesize sn-glycerol 3-phosphate. Second, the mitochondrial outer membrane enzyme glycerol-3-phosphate acyltransferase esterifies an acyl-group to the sn-1 position of sn-glycerol 3-phosphate to form 1-acyl-sn-glycerol 3-phosphate (lysophosphatidic acid or LPA). Third, the enzyme 1-acyl-sn-glycerol-3-phosphate acyltransferase converts LPA into phosphatidic acid (PA or 1,2-diacyl-sn-glycerol 3-phosphate) by esterifying an acyl-group to the sn-2 position of the glycerol backbone. PA is then transferred to the inner mitochondrial membrane to continue cardiolipin synthesis. Fourth, magnesium-dependent phosphatidate cytidylyltransferase catalyzes the conversion of PA into CDP-diacylglycerol. Fifth, CDP-diacylglycerol--glycerol-3-phosphate 3-phosphatidyltransferase synthesizes phosphatidylglycerophosphate (PGP). Sixth, phosphatidylglycerophosphatase and protein-tyrosine phosphatase dephosphorylates PGP to form phosphatidylglycerol (PG). Last, cardiolipin synthase catalyzes the synthesis of cardiolipin by transferring a phosphatidyl group from a second CDP-diacylglycerol to PG. It requires a divalent metal cation cofactor.

References
PMID 3027100, PMID 3755721, PMID 3015943, PMID 1721057, PMID 16682971, PMID 16141072